2676754.3 (emmamglass/Gardnerella_Pangenome): Citrate cycle (TCA cycle)
Organism: Bifidobacteriaceae bacterium NR002
3 reactions and 4 genes.
The model file names no subsystems; reactions are grouped by the subsystem or pathway that their identifiers have in BiGG, VMH, KEGG or MetaCyc, so a group may be only a fragment of its pathway.
Gene identifiers with a prefix, such as gva:HMPREF0424_0867, appear to be sequence matches in KEGG and can belong to other species.

reaction | equation | compartment | EC | gene rule | PMID
rxn30643_c: Complex_II | Q + Succinate <=> QH2 + Fumarate | cytosol | 1.3.5.1 | gva:HMPREF0424_0867 or gva:HMPREF0424_0636 | -
rxn33856_c: Fumarate Hydratase | L-Malate <=> H2O + Fumarate | cytosol | 4.2.1.2 | ccv:CCV52592_0433 | -
rxn34245_c: Malate Dehydrogenase (Nad) | L-Malate + NAD <=> Oxaloacetate + NADH + H+ | cytosol | 1.1.1.299, 1.1.1.37 | gva:HMPREF0424_0584 | -

Genes: gva:HMPREF0424_0867, gva:HMPREF0424_0636, gva:HMPREF0424_0584, ccv:CCV52592_0433